Alanine, aspartate and glutamate metabolism in Neisseria gonorrhoeae (strain NCCP11945)
Subsystem of Path2Models BMID000000141723, a genome-scale metabolic model of Neisseria gonorrhoeae (strain NCCP11945). It holds 30 reactions and 43 genes.
The model assigns no subsystems; reactions are grouped by the KEGG pathway of their KEGG reaction, so a group may be only a fragment of its pathway. Arrows are two-way because the pipeline did not curate directions.

1. 5-phosphoribosylamine:diphosphate phospho-alpha-D-ribosyltransferase (glutamate-amidating), EC 2.4.2.14
   H2O + L-glutamine zwitterion + 5-phosphoribosyl diphosphate <-> diphosphate(3-) + 5-phosphonato-D-ribosylaminium(1-) + L-glutamate  (intracellular)
   Genes: NGK_0405 or MetaCyc_GJ73_2740_MONOMER or MetaCyc_GJ73_416_MONOMER

2. hydrogen-carbonate:L-glutamine amido-ligase (ADP-forming, carbamate-phosphorylating), EC 6.3.5.5
   H2O + 2 ATP + L-glutamine zwitterion + bicarbonate <-> 2 H(+) + carbamoyl phosphate(2-) + 2 ADP + L-glutamate + phosphate  (intracellular)
   Genes: NGK_0061 or NGK_0062 or NGK_0067 or MetaCyc_GJ73_62_MONOMER or MetaCyc_GJ73_63_MONOMER or MetaCyc_GJ73_68_MONOMER

3. carbamoyl-phosphate:L-aspartate carbamoyltransferase, EC 2.1.3.2
   H(+) + N-carbamoyl-L-aspartate(2-) + phosphate <-> carbamoyl phosphate(2-) + L-aspartate(1-)  (intracellular)
   Genes: NGK_2390 or NGK_2391 or MetaCyc_GJ73_2448_MONOMER or MetaCyc_GJ73_2449_MONOMER

4. IMP:L-aspartate ligase (GDP-forming), EC 6.3.4.4
   H(+) + IMP(2-) + L-aspartate(1-) + GTP <-> 2 H(+) + GDP(2-) + N(6)-(1,2-dicarboxylatoethyl)-AMP(4-) + phosphate  (intracellular)
   Genes: NGK_0558 or MetaCyc_GJ73_572_MONOMER

5. N6-(1,2-dicarboxyethyl)AMP AMP-lyase (fumarate-forming), EC 4.3.2.2
   AMP + fumarate(2-) <-> N(6)-(1,2-dicarboxylatoethyl)-AMP(4-)  (intracellular)
   Genes: NGK_2109 or MetaCyc_GJ73_2157_MONOMER

6. L-Asparagine amidohydrolase, EC 3.5.1.1, 3.5.1.38, 3.5.5.4
   NH4(+) + L-aspartate(1-) <-> L-asparagine zwitterion + H2O  (intracellular)
   Genes: NGK_1564

7. L-aspartate:ammonia ligase (AMP-forming), EC 6.3.1.1, 6.3.5.4
   H(+) + diphosphate(3-) + AMP + L-asparagine zwitterion <-> NH4(+) + ATP + L-aspartate(1-)  (intracellular)
   Genes: NGK_1564

8. L-Aspartic acid:oxygen oxidoreductase (deaminating), EC 1.4.3.15, 1.4.3.16, 1.4.3.2
   H2O + dioxygen + L-aspartate(1-) <-> NH4(+) + hydrogen peroxide + oxaloacetate  (intracellular)
   Genes: NGK_1861

9. L-Aspartate ammonia-lyase, EC 3.5.1.38, 4.3.1.1
   NH4(+) + fumarate(2-) <-> L-aspartate(1-)  (intracellular)
   Genes: NGK_1372 or MetaCyc_GJ73_1396_MONOMER

10. L-Aspartate:2-oxoglutarate aminotransferase, EC 2.6.1.1
   oxaloacetate + L-glutamate <-> 2-oxoglutarate + L-aspartate(1-)  (intracellular)
   Genes: NGK_1713 or NGK_0738 or MetaCyc_GJ73_757_MONOMER

11. L-Alanine:2-oxoglutarate aminotransferase, EC 2.6.1.2
   pyruvate + L-glutamate <-> 2-oxoglutarate + L-alanine zwitterion  (intracellular)
   Genes: NGK_0738 or NGK_1713

12. L-glutamate:NAD+ oxidoreductase (deaminating), EC 1.4.1.2, 1.4.1.3, 1.4.1.4
   H2O + NAD(+) + L-glutamate <-> H(+) + NADH(2-) + NH4(+) + 2-oxoglutarate  (intracellular)
   Genes: NGK_0734 or NGK_1591 or NGK_1713 or MetaCyc_GJ73_752_MONOMER or MetaCyc_GJ73_753_MONOMER or MetaCyc_GJ73_1623_MONOMER

13. L-Glutamate:NADP+ oxidoreductase (deaminating), EC 1.4.1.13, 1.4.1.2, 1.4.1.3, 1.4.1.4
   H2O + NADP(+) + L-glutamate <-> H(+) + NH4(+) + 2-oxoglutarate + NADPH  (intracellular)
   Genes: NGK_1591 or NGK_0734 or NGK_1713 or MetaCyc_GJ73_752_MONOMER or MetaCyc_GJ73_753_MONOMER or MetaCyc_GJ73_1623_MONOMER

14. L-glutamate:NAD+ oxidoreductase (transaminating), EC 1.4.1.14
   H(+) + NADH(2-) + 2-oxoglutarate + L-glutamine zwitterion <-> NAD(+) + 2 L-glutamate  (intracellular)
   Genes: NGK_0734 or NGK_1591 or NGK_1713

15. L-Glutamate:ammonia ligase (ADP-forming), EC 6.3.1.2
   H(+) + L-glutamine zwitterion + ADP + phosphate <-> NH4(+) + ATP + L-glutamate  (intracellular)
   Genes: NGK_1904

16. (S)-1-pyrroline-5-carboxylate:NAD+ oxidoreductase, EC 1.5.1.-, 1.5.1.12
   2 H2O + (S)-1-pyrroline-5-carboxylate + NAD(+) <-> H(+) + NADH(2-) + L-glutamate  (intracellular)
   Genes: NGK_1846

17. (S)-1-pyrroline-5-carboxylate:NADP+ oxidoreductase, EC 1.5.1.12
   2 H2O + (S)-1-pyrroline-5-carboxylate + NADP(+) <-> H(+) + NADPH + L-glutamate  (intracellular)
   Genes: NGK_1846 or MetaCyc_GJ73_1881_MONOMER

18. L-glutamine:D-fructose-6-phosphate isomerase (deaminating), EC 2.6.1.16
   L-glutamine zwitterion + beta-D-fructofuranose 6-phosphate(2-) <-> 2-ammonio-2-deoxy-D-glucopyranose 6-phosphate(1-) + L-glutamate  (intracellular)
   Genes: NGK_2188 or MetaCyc_GJ73_2236_MONOMER

19. L-Glutamine amidohydrolase, EC 1.4.1.13, 1.4.7.1, 3.5.1.2, 3.5.1.38, 4.3.3.6, 6.3.5.4, 6.3.5.5
   H2O + L-glutamine zwitterion <-> NH4(+) + L-glutamate  (intracellular)
   Genes: NGK_1904 or MetaCyc_GJ73_62_MONOMER or MetaCyc_GJ73_63_MONOMER or MetaCyc_GJ73_68_MONOMER

20. L-aspartate:L-glutamine amido-ligase (AMP-forming), EC 6.3.5.4
   H2O + ATP + L-glutamine zwitterion + L-aspartate(1-) <-> H(+) + diphosphate(3-) + AMP + L-asparagine zwitterion + L-glutamate  (intracellular)
   Genes: NGK_1564

21. L-Glutamate:NADP+ oxidoreductase (transaminating), EC 1.4.1.13
   H(+) + 2-oxoglutarate + L-glutamine zwitterion + NADPH <-> NADP(+) + 2 L-glutamate  (intracellular)
   Genes: NGK_0734 or NGK_1591 or NGK_1713

22. 4-aminobutanoate:2-oxoglutarate aminotransferase, EC 2.6.1.19
   4-oxobutanoate + L-glutamate <-> 4-aminobutanoate + 2-oxoglutarate  (intracellular)
   Genes: MetaCyc_GJ73_1291_MONOMER

23. Succinate-semialdehyde:NADP+ oxidoreductase, EC 1.2.1.16, 1.2.1.79
   2 H(+) + succinate(2-) + NADPH <-> 4-oxobutanoate + H2O + NADP(+)  (intracellular)
   Genes: NGK_0720 or MetaCyc_GJ73_739_MONOMER

24. Succinate-semialdehyde:NAD+ oxidoreductase, EC 1.2.1.16, 1.2.1.24
   2 H(+) + NADH(2-) + succinate(2-) <-> 4-oxobutanoate + H2O + NAD(+)  (intracellular)
   Genes: NGK_0720

25. L-Alanine:NAD+ oxidoreductase (deaminating), EC 1.4.1.1
   H2O + L-alanine zwitterion + NAD(+) <-> H(+) + NADH(2-) + NH4(+) + pyruvate  (intracellular)
   Genes: NGK_0738

26. Carbon-dioxide:ammonia ligase (ADP-forming,carbamate-phosphorylating), EC 6.3.4.16
   3 H(+) + carbamoyl phosphate(2-) + 2 ADP + phosphate <-> CO(2) + NH4(+) + H2O + 2 ATP  (intracellular)
   Genes: MetaCyc_GJ73_62_MONOMER or MetaCyc_GJ73_63_MONOMER or MetaCyc_GJ73_68_MONOMER

27. L-Alanine:glyoxylate aminotransferase, EC 2.6.1.44
   pyruvate + glycine <-> L-alanine zwitterion + glyoxylate  (intracellular)
   Genes: NGK_0738

28. L-alanine:oxaloacetate aminotransferase, EC 2.6.1.12
   pyruvate + L-aspartate(1-) <-> L-alanine zwitterion + oxaloacetate  (intracellular)
   Genes: NGK_0738

29. L-Citrulline:L-aspartate ligase (AMP-forming), EC 6.3.4.5
   H(+) + diphosphate(3-) + AMP + (N(omega)-L-arginino)succinate(1-) <-> L-citrulline zwitterion + ATP + L-aspartate(1-)  (intracellular)
   Genes: NGK_2284 or MetaCyc_GJ73_2336_MONOMER

30. 2-(Nomega-L-arginino)succinate arginine-lyase (fumarate-forming), EC 4.3.2.1
   L-argininium(1+) + fumarate(2-) <-> (N(omega)-L-arginino)succinate(1-)  (intracellular)
   Genes: NGK_0353 or NGK_0354 or MetaCyc_GJ73_362_MONOMER or MetaCyc_GJ73_363_MONOMER